One subsystem of AGORA2 Campylobacter jejuni subsp jejuni S3, a genome-scale metabolic model of Campylobacter jejuni subsp jejuni S3, version 2.01: 11 reactions and 15 genes.

reaction | equation | compartment | EC | gene rule | PMID
adenylsuccinate lyase | N6-(1,2-Dicarboxyethyl)-AMP <=> AMP + Fumarate | cytosol | 4.3.2.2 | (WP_041176767.1 or WP_002867167.1 or WP_002857713.1 or CJS3_RS07320 or CJS3_RS00110) or (WP_002867167.1 or WP_002857713.1 or WP_041176767.1 or CJS3_RS00110 or CJS3_RS07320) | -
adenylosuccinate lyase | (S)-2-[5-Amino-1-(5-phospho-D-ribosyl)imidazole-4-carboxamido]succinate <=> 5-Amino-1-(5-Phospho-D-ribosyl)imidazole-4-carboxamide + Fumarate | cytosol | 4.3.2.2 | (WP_002857713.1 or WP_002867167.1 or WP_041176767.1 or CJS3_RS00110 or CJS3_RS07320) or (CJS3_RS00110 or CJS3_RS07320 or WP_002857713.1 or WP_002867167.1 or WP_041176767.1) | -
Phosphoribosylaminoimidazolecarboxamide Formyltransferase | 10-Formyltetrahydrofolate + 5-Amino-1-(5-Phospho-D-ribosyl)imidazole-4-carboxamide <=> 5-Formamido-1-(5-phospho-D-ribosyl)imidazole-4-carboxamide + 5,6,7,8-Tetrahydrofolate | cytosol | 2.1.2.3 | 718271.4.991_12.peg | -
IMP Cyclohydrolase | H2O + IMP <=> 5-Formamido-1-(5-phospho-D-ribosyl)imidazole-4-carboxamide | cytosol | 2.1.2.3, 3.5.4.10 | 718271.4.991_12.peg | -
Glutamine Phosphoribosyldiphosphate Amidotransferase | L-glutamine + H2O + 5-Phospho-alpha-D-ribose 1-diphosphate => L-glutamate + Diphosphate + 5-Phospho-beta-D-ribosylamine | cytosol | 2.4.2.14 | 718271.4.192.peg | -
phosphoribosylglycinamide synthetase | ATP + Glycine + 5-Phospho-beta-D-ribosylamine => ADP + N1-(5-Phospho-D-ribosyl)glycinamide + H+ + phosphate | cytosol | 6.3.4.13 | 718271.4.1287.peg | -
phosphoribosylglycinamide formyltransferase, irreversible | 10-Formyltetrahydrofolate + N1-(5-Phospho-D-ribosyl)glycinamide => N2-Formyl-N1-(5-phospho-D-ribosyl)glycinamide + H+ + 5,6,7,8-Tetrahydrofolate | cytosol | 2.1.2.2 | 718271.4.183_3.peg | -
Phosphoribosylformylglycinamidine Synthase | ATP + N2-Formyl-N1-(5-phospho-D-ribosyl)glycinamide + L-glutamine + H2O => ADP + 2-(Formamido)-N1-(5-phospho-D-ribosyl)acetamidine + L-glutamate + H+ + phosphate | cytosol | 6.3.5.3 | 718271.4.503_7.peg or 718271.4.504_6.peg or 718271.4.993_5.peg | -
phosphoribosylaminoimidazole synthase | ATP + 2-(Formamido)-N1-(5-phospho-D-ribosyl)acetamidine => ADP + 5-amino-1-(5-phospho-D-ribosyl)imidazole + 2 H+ + phosphate | cytosol | 6.3.3.1 | 718271.4.1597_8.peg | -
Phosphoribosylaminoimidazole carboxylase | 5-amino-1-(5-phospho-D-ribosyl)imidazole + ATP + Bicarbonate => 5-amino-1-(5-phospho-D-ribosyl)imidazole-4-carboxylate + ADP + H+ + phosphate | cytosol | 4.1.1.21 | 718271.4.748_22.peg | -
phosphoribosylaminoimidazolesuccinocarboxamide synthase | 5-amino-1-(5-phospho-D-ribosyl)imidazole-4-carboxylate + L-aspartate + ATP => (S)-2-[5-Amino-1-(5-phospho-D-ribosyl)imidazole-4-carboxamido]succinate + ADP + H+ + phosphate | cytosol | 6.3.2.6 | 718271.4.502_10.peg | -

Subsystem: Purine synthesis